One subsystem of phaeogem Ectocarpus sp6 SP, a genome-scale metabolic model of Ectocarpus: 4 reactions and 14 genes.

- (S)-malate <=> fumarate + H2O in the cytosol. (S)-Malate hydro-lyase, encoded by (Ecto_sp6_S_contig16_4395_1) or (Ecto_sp6_S_contig59_14501_1) or (Ecto_sp6_S_contig90_18354_1) or (Ecto_sp6_S_contig57_14306_1).
- a menaquinol + fumarate <=> a menaquinone + succinate in the cytosol. FRD, encoded by (Ecto_sp6_S_contig37_10780_1) or (Ecto_sp6_S_contig81_17373_1) or (Ecto_sp6_S_contig6_14709_1) or (Ecto_sp6_S_contig40_11707_1).
- (S)-malate + NAD+ <=> oxaloacetate + NADH + H+ in the cytosol. (S)-malate:NAD+ oxidoreductase, encoded by (Ecto_sp6_S_contig19_5489_1) or (Ecto_sp6_S_contig41_12001_1) or (Ecto_sp6_S_contig25_7593_1) or (Ecto_sp6_S_contig156_4311_1) or (Ecto_sp6_S_contig19_5488_1).
- (R)-methylmalonyl-CoA <=> succinyl-CoA in the cytosol. (R)-2-Methyl-3-oxopropanoyl-CoA CoA-carbonylmutase, encoded by Ecto_sp6_S_contig118_1860_1.

Subsystem: pyruvate fermentation to propanoate I